Pathway: Biosynthesis of secondary metabolites - Citrobacter sp. CRE-46 (part 2 of 3)
KEGG pathway cie01110
Organism: Citrobacter sp. CRE-46 (Prokaryotes > Bacteria > Enterobacteria > Citrobacter)
Derived from the reference map by orthology, which does not show that the pathway is active here.
Only part of this genome's gene assignments is listed here.

[Leucine biosynthesis, 2-oxoisovalerate => 2-oxoisocaproate (module M00432, complete in this genome)]
3. (2R,3S)-3-Isopropylmalate => 4-Methyl-2-oxopentanoate. (2R,3S)-3-Isopropylmalate + NAD+ <=> (2S)-2-Isopropyl-3-oxosuccinate + NADH + H+ (R04426, EC 1.1.1.85). Catalysed by 3-isopropylmalate dehydrogenase: leuB (AN232_26105). Then: 4-Methyl-2-oxopentanoate + CO2 <=> (2S)-2-Isopropyl-3-oxosuccinate (R01652). Non-enzymatic.

[dTDP-L-Rha biosynthesis, Glc-1P => dTDP-L-Rha (module M00793, complete in this genome)]
1. D-Glucose 1-phosphate <=> dTDP-glucose. dTTP + D-Glucose 1-phosphate <=> Diphosphate + dTDP-glucose (R02328, EC 2.7.7.24). Catalysed by glucose-1-phosphate thymidylyltransferase: AN232_13705, AN232_31125.
2. dTDP-glucose <=> dTDP-4-oxo-6-deoxy-D-glucose. dTDP-glucose <=> dTDP-4-oxo-6-deoxy-D-glucose + H2O (R06513, EC 4.2.1.46). Catalysed by dTDP-glucose 4,6-dehydratase: rfbB (AN232_13695), rfbB (AN232_31135).
3. dTDP-4-oxo-6-deoxy-D-glucose <=> dTDP-4-dehydro-beta-L-rhamnose (R06514, EC 5.1.3.13). Catalysed by dTDP-4-dehydrorhamnose 3,5-epimerase: rfbC (AN232_13710), rfbC (AN232_31115).
4. dTDP-4-dehydro-beta-L-rhamnose <=> dTDP-L-rhamnose. dTDP-L-rhamnose + NADP+ <=> dTDP-4-dehydro-beta-L-rhamnose + NADPH + H+ (R02777, EC 1.1.1.133). Catalysed by dTDP-4-dehydrorhamnose reductase: AN232_13700, AN232_31130.

[Phenylalanine biosynthesis, chorismate => phenylpyruvate => phenylalanine (module M00024, complete in this genome)]
1. Chorismate <=> Prephenate (R01715, EC 5.4.99.5). Catalysed by chorismate mutase / prephenate dehydratase: pheA (AN232_10570); chorismate mutase / prephenate dehydrogenase: tyrA (AN232_10565).
2. Prephenate <=> Phenylpyruvate. Prephenate <=> Phenylpyruvate + H2O + CO2 (R01373, EC 4.2.1.51). Catalysed by chorismate mutase / prephenate dehydratase: pheA.
3. Phenylpyruvate <=> L-Phenylalanine. L-Phenylalanine + 2-Oxoglutarate <=> Phenylpyruvate + L-Glutamate (R00694, EC 2.6.1.1, 2.6.1.57, 2.6.1.9). Catalysed by aspartate aminotransferase: AN232_21760; histidinol-phosphate aminotransferase: AN232_13820; aromatic-amino-acid transaminase: AN232_02580.

[Cysteine biosynthesis, serine => cysteine (module M00021, complete in this genome)]
1. L-Serine <=> O-Acetyl-L-serine. L-Serine + Acetyl-CoA <=> O-Acetyl-L-serine + CoA (R00586, EC 2.3.1.30). Catalysed by serine O-acetyltransferase: AN232_05165.
2. O-Acetyl-L-serine + Hydrogen sulfide <=> L-Cysteine. O-Acetyl-L-serine + Hydrogen sulfide <=> L-Cysteine + Acetate (R00897, EC 2.5.1.47). Catalysed by cysteine synthase: cysK (AN232_11620), AN232_24085.

[C10-C20 isoprenoid biosynthesis, bacteria (module M00364, complete in this genome)]
1. Dimethylallyl diphosphate + Isopentenyl diphosphate <=> Geranyl diphosphate. Dimethylallyl diphosphate + Isopentenyl diphosphate <=> Diphosphate + Geranyl diphosphate (R01658, EC 2.5.1.1). Catalysed by farnesyl diphosphate synthase: AN232_24255.
2. Geranyl diphosphate + Isopentenyl diphosphate <=> trans,trans-Farnesyl diphosphate. Geranyl diphosphate + Isopentenyl diphosphate <=> Diphosphate + trans,trans-Farnesyl diphosphate (R02003, EC 2.5.1.10). Catalysed by farnesyl diphosphate synthase: AN232_24255.
3. trans,trans-Farnesyl diphosphate + Isopentenyl diphosphate <=> Geranylgeranyl diphosphate. Reaction R02061.

[Lysine biosynthesis, DAP aminotransferase pathway, aspartate => lysine (module M00527, partly present)]
1. L-Aspartate <=> 4-Phospho-L-aspartate. Reaction R00480 (AN232_02740, AN232_16580, AN232_00165, metL), as in step 1 of module M00018.
2. 4-Phospho-L-aspartate <=> L-Aspartate 4-semialdehyde. Reaction R02291 (asd), as in step 2 of module M00018.
3. L-Aspartate 4-semialdehyde <=> (2S,4S)-4-Hydroxy-2,3,4,5-tetrahydrodipicolinate. L-Aspartate 4-semialdehyde + Pyruvate <=> (2S,4S)-4-Hydroxy-2,3,4,5-tetrahydrodipicolinate + H2O (R10147, EC 4.3.3.7). Catalysed by 4-hydroxy-tetrahydrodipicolinate synthase: AN232_07925, AN232_11325.
4. (2S,4S)-4-Hydroxy-2,3,4,5-tetrahydrodipicolinate <=> 2,3,4,5-Tetrahydrodipicolinate. 2,3,4,5-Tetrahydrodipicolinate + NAD+ + H2O <=> (2S,4S)-4-Hydroxy-2,3,4,5-tetrahydrodipicolinate + NADH + H+ (R04198, EC 1.17.1.8). Catalysed by 4-hydroxy-tetrahydrodipicolinate reductase: AN232_00035. Alternatively: 2,3,4,5-Tetrahydrodipicolinate + NADP+ + H2O <=> (2S,4S)-4-Hydroxy-2,3,4,5-tetrahydrodipicolinate + NADPH + H+ (R04199, EC 1.17.1.8). Catalysed by 4-hydroxy-tetrahydrodipicolinate reductase: AN232_00035.
5. 2,3,4,5-Tetrahydrodipicolinate <=> LL-2,6-Diaminoheptanedioate. Reaction R07613.
6. LL-2,6-Diaminoheptanedioate <=> meso-2,6-Diaminoheptanedioate (R02735, EC 5.1.1.7). Catalysed by diaminopimelate epimerase: AN232_03970.
7. meso-2,6-Diaminoheptanedioate <=> L-Lysine. meso-2,6-Diaminoheptanedioate <=> L-Lysine + CO2 (R00451, EC 4.1.1.20). Catalysed by diaminopimelate decarboxylase: AN232_09195.

[Ornithine-ammonia cycle (module M00978, partly present)]
1. Ammonia <=> L-Glutamine. ATP + L-Glutamate + Ammonia <=> ADP + Orthophosphate + L-Glutamine (R00253, EC 6.3.1.2). Catalysed by glutamine synthetase: glnA (AN232_03680).
2. L-Glutamine <=> Carbamoyl phosphate. 2 ATP + L-Glutamine + HCO3- + H2O <=> 2 ADP + Orthophosphate + L-Glutamate + Carbamoyl phosphate (R00575, EC 6.3.5.5). Catalysed by carbamoyl-phosphate synthase large subunit: carB (AN232_00025), AN232_25200; carbamoyl-phosphate synthase small subunit: AN232_00030.
3. Carbamoyl phosphate <=> L-Citrulline. Carbamoyl phosphate + L-Ornithine <=> Orthophosphate + L-Citrulline (R01398, EC 2.1.3.3). Catalysed by ornithine carbamoyltransferase: argF (AN232_01005), argF (AN232_01030).
4. L-Citrulline <=> N-(L-Arginino)succinate. ATP + L-Citrulline + L-Aspartate <=> AMP + Diphosphate + N-(L-Arginino)succinate (R01954, EC 6.3.4.5). Catalysed by argininosuccinate synthase: AN232_07430.
5. N-(L-Arginino)succinate <=> L-Arginine. N-(L-Arginino)succinate <=> Fumarate + L-Arginine (R01086, EC 4.3.2.1). Catalysed by argininosuccinate lyase: AN232_03155.
6. L-Arginine <=> CO2 + Ammonia. Reaction R13308.

[Trehalose biosynthesis, D-glucose-1P => trehalose (module M00565, partly present)]
1. D-Glucose 1-phosphate <=> ADP-glucose. ATP + D-Glucose 1-phosphate <=> Diphosphate + ADP-glucose (R00948, EC 2.7.7.27). Catalysed by glucose-1-phosphate adenylyltransferase: glgC (AN232_06075).
2. ADP-glucose <=> Amylose. ADP-glucose + Amylose <=> ADP + Amylose (R02421, EC 2.4.1.21). Catalysed by starch synthase: AN232_06080.
3. Amylose <=> Starch (R02110, EC 2.4.1.18). Catalysed by 1,4-alpha-glucan branching enzyme: AN232_06065.
4. Starch <=> Maltodextrin. Reaction R11261.
5. Maltodextrin <=> 1-alpha-D-[(1->4)-alpha-D-Glucosyl](n-1)-alpha-D-glucopyranoside. Reaction R01824.
6. 1-alpha-D-[(1->4)-alpha-D-Glucosyl](n-1)-alpha-D-glucopyranoside <=> alpha,alpha-Trehalose. Reaction R11256.

[Further reactions]
  3-Oxo-OPC8-CoA <=> OPC6-CoA. OPC6-CoA + Acetyl-CoA <=> CoA + 3-Oxo-OPC8-CoA (R07891, EC 2.3.1.16). Catalysed by acetyl-CoA acyltransferase: fadA (AN232_03805), fadI (AN232_12140).
  3-Oxo-OPC6-CoA <=> OPC4-CoA. OPC4-CoA + Acetyl-CoA <=> CoA + 3-Oxo-OPC6-CoA (R07895, EC 2.3.1.16). Catalysed by acetyl-CoA acyltransferase: fadA, fadI.
  3-Oxo-OPC4-CoA <=> (+)-7-Isojasmonic acid CoA. (+)-7-Isojasmonic acid CoA + Acetyl-CoA <=> CoA + 3-Oxo-OPC4-CoA (R07899, EC 2.3.1.16). Catalysed by acetyl-CoA acyltransferase: fadA, fadI.
  Acetyl-CoA <=> Acetoacetyl-CoA. 2 Acetyl-CoA <=> CoA + Acetoacetyl-CoA (R00238, EC 2.3.1.16, 2.3.1.9). Catalysed by acetyl-CoA C-acetyltransferase: AN232_09160, AN232_12615, AN232_17935; acetyl-CoA acyltransferase: fadA, fadI.
  trans-Anhydromevalonate 5-phosphate <=> Isopentenyl phosphate. trans-Anhydromevalonate 5-phosphate <=> Isopentenyl phosphate + CO2 (R12895, EC 4.1.1.126). Catalysed by flavin prenyltransferase: AN232_08920, AN232_09640, AN232_12260.
  2-Phosphoglycolate <=> Glycolate. 2-Phosphoglycolate + H2O <=> Glycolate + Orthophosphate (R01334, EC 3.1.3.18). Catalysed by phosphoglycolate phosphatase: AN232_06285.
  Hydrogen peroxide <=> Oxygen. 2 Hydrogen peroxide <=> Oxygen + 2 H2O (R00009, EC 1.11.1.6). Catalysed by catalase: AN232_19305.
  Glycine <=> L-Serine. 5,10-Methylenetetrahydrofolate + Glycine + H2O <=> Tetrahydrofolate + L-Serine (R00945, EC 2.1.2.1). Catalysed by glycine hydroxymethyltransferase: AN232_10830.
  Hydroxypyruvate <=> D-Glycerate. D-Glycerate + NAD+ <=> Hydroxypyruvate + NADH + H+ (R01388, EC 1.1.1.81). Catalysed by glyoxylate/hydroxypyruvate/2-ketogluconate reductase: AN232_05415; glyoxylate/hydroxypyruvate reductase: AN232_20495.
  Hydroxypyruvate <=> D-Glycerate. D-Glycerate + NADP+ <=> Hydroxypyruvate + NADPH + H+ (R01392, EC 1.1.1.79, 1.1.1.81). Catalysed by glyoxylate/hydroxypyruvate/2-ketogluconate reductase: AN232_05415; glyoxylate/hydroxypyruvate reductase: AN232_20495.
  Glycine <=> Ammonia. Glycine + Tetrahydrofolate + NAD+ <=> 5,10-Methylenetetrahydrofolate + Ammonia + CO2 + NADH + H+ (R01221, EC 1.4.1.27). Catalysed by glycine cleavage system P protein (glycine dehydrogenase): AN232_08830; dihydrolipoyl dehydrogenase: lpdA (AN232_25885); glycine cleavage system T protein (aminomethyltransferase): gcvT (AN232_08820); glycine cleavage system H protein: gcvH (AN232_08825).
  3,4-Dihydroxy-L-phenylalanine <=> 4,5-seco-Dopa. 3,4-Dihydroxy-L-phenylalanine + Oxygen <=> 4,5-seco-Dopa (R08836, EC 1.13.11.-). Catalysed by 4,5-DOPA dioxygenase extradiol: AN232_08100.
  D-Fructose 6-phosphate <=> D-Mannose 6-phosphate. D-Mannose 6-phosphate <=> D-Fructose 6-phosphate (R00772, EC 5.3.1.8). Catalysed by mannose-6-phosphate isomerase: AN232_18455.
  D-Mannose 6-phosphate <=> D-Mannose 1-phosphate (R01818, EC 5.4.2.8). Catalysed by phosphomannomutase: AN232_13655.
  D-Mannose 1-phosphate <=> GDP-mannose. GTP + D-Mannose 1-phosphate <=> Diphosphate + GDP-mannose (R00885, EC 2.7.7.13). Catalysed by mannose-1-phosphate guanylyltransferase: manC (AN232_13650).
  Indoleglycerol phosphate <=> Indole. Indoleglycerol phosphate <=> Indole + D-Glyceraldehyde 3-phosphate (R02340, EC 4.2.1.20). Catalysed by tryptophan synthase alpha chain: AN232_16885; tryptophan synthase beta chain: trpB.
  L-Methionine <=> S-Adenosyl-L-methionine. Orthophosphate + Diphosphate + S-Adenosyl-L-methionine <=> ATP + L-Methionine + H2O (R00177, EC 2.5.1.6). Catalysed by S-adenosylmethionine synthetase: metK (AN232_08620).
  Prephenate <=> L-Arogenate. Oxaloacetate + L-Arogenate <=> L-Aspartate + Prephenate (R01731, EC 2.6.1.57). Catalysed by aromatic-amino-acid transaminase: AN232_02580.
  L-Arogenate <=> L-Phenylalanine. L-Arogenate <=> L-Phenylalanine + H2O + CO2 (R00691, EC 4.2.1.51). Catalysed by chorismate mutase / prephenate dehydratase: pheA.
  L-Lysine <=> Cadaverine. L-Lysine <=> Cadaverine + CO2 (R00462, EC 4.1.1.18). Catalysed by lysine decarboxylase: ldcC (AN232_25540).
  L-Glutamate + L-Cysteine => gamma-L-Glutamyl-L-cysteine. ATP + L-Glutamate + L-Cysteine <=> ADP + Orthophosphate + gamma-L-Glutamyl-L-cysteine (R00894, EC 6.3.2.2). Catalysed by glutamate---cysteine ligase: gshA (AN232_10025).
  trans,trans-Farnesyl diphosphate <=> di-trans,poly-cis-Undecaprenyl diphosphate. trans,trans-Farnesyl diphosphate + 8 Isopentenyl diphosphate <=> di-trans,poly-cis-Undecaprenyl diphosphate + 8 Diphosphate (R06447, EC 2.5.1.31). Catalysed by undecaprenyl diphosphate synthase: AN232_25600.
  trans,trans-Farnesyl diphosphate <=> all-trans-Octaprenyl diphosphate. trans,trans-Farnesyl diphosphate + 5 Isopentenyl diphosphate <=> all-trans-Octaprenyl diphosphate + 5 Diphosphate (R09248, EC 2.5.1.90). Catalysed by octaprenyl-diphosphate synthase: AN232_07285.
  Acyl-carrier protein + Malonyl-CoA <=> Malonyl-[acyl-carrier protein]. Malonyl-CoA + Acyl-carrier protein <=> CoA + Malonyl-[acyl-carrier protein] (R01626, EC 2.3.1.39). Catalysed by [acyl-carrier-protein] S-malonyltransferase: fabD (AN232_20190).
  Acetyl-CoA <=> Malonyl-CoA. ATP + Acetyl-CoA + HCO3- <=> ADP + Orthophosphate + Malonyl-CoA (R00742, EC 6.4.1.2). Catalysed by acetyl-CoA carboxylase, biotin carboxylase subunit: accC (AN232_06950); acetyl-CoA carboxylase carboxyl transferase subunit alpha: AN232_25545; acetyl-CoA carboxylase carboxyl transferase subunit beta: AN232_12235; acetyl-CoA carboxylase biotin carboxyl carrier protein: AN232_06955.
  Acetate <=> Acetyl-CoA. ATP + Acetate + CoA <=> AMP + Diphosphate + Acetyl-CoA (R00235, EC 6.2.1.1). Catalysed by acetyl-CoA synthetase: acs (AN232_02480).
  Propanoyl-CoA + Acetyl-CoA <=> 2-Methylacetoacetyl-CoA. Propanoyl-CoA + Acetyl-CoA <=> CoA + 2-Methylacetoacetyl-CoA (R00927, EC 2.3.1.16). Catalysed by acetyl-CoA acyltransferase: fadA, fadI.
  cis-beta-D-Glucosyl-2-hydroxycinnamate <=> cis-2-Hydroxycinnamate. cis-beta-D-Glucosyl-2-hydroxycinnamate + H2O <=> cis-2-Hydroxycinnamate + D-Glucose (R04998, EC 3.2.1.21). Catalysed by beta-glucosidase: AN232_13190.
  Acetaldehyde <=> Acetate. Acetaldehyde + NADP+ + H2O <=> Acetate + NADPH + H+ (R00711, EC 1.2.1.-). Catalysed by aldehyde dehydrogenase: AN232_05255.
  Malonyl-CoA <=> Dodecanoyl-[acyl-carrier protein]. Malonyl-CoA + Acetyl-CoA <=> Dodecanoyl-[acyl-carrier protein] (R11671). Catalysed by 3-oxoacyl-[acyl-carrier protein] reductase: AN232_20185, AN232_22070; enoyl-[acyl-carrier protein] reductase I: fabI (AN232_17035); [acyl-carrier-protein] S-malonyltransferase: fabD.
  L-Aspartate <=> Oxaloacetate. L-Aspartate + 2-Oxoglutarate <=> Oxaloacetate + L-Glutamate (R00355, EC 2.6.1.1). Catalysed by aspartate aminotransferase: AN232_21760.
  Oxaloacetate <=> Phosphoenolpyruvate. ATP + Oxaloacetate <=> ADP + Phosphoenolpyruvate + CO2 (R00341, EC 4.1.1.49). Catalysed by phosphoenolpyruvate carboxykinase (ATP): pckA (AN232_06195).
  Phosphoenolpyruvate + Glycerone <=> Pyruvate + Glycerone phosphate (R01012, EC 2.7.1.121). Catalysed by phosphoenolpyruvate---glycerone phosphotransferase subunit DhaK: AN232_16435.
  Pyruvate <=> Phosphoenolpyruvate. ATP + Pyruvate + H2O <=> AMP + Phosphoenolpyruvate + Orthophosphate (R00199, EC 2.7.9.2). Catalysed by pyruvate, water dikinase: AN232_19135.
  Pyruvate <=> Phosphoenolpyruvate. ATP + Pyruvate <=> ADP + Phosphoenolpyruvate (R00200, EC 2.7.1.40). Catalysed by pyruvate kinase: pyk (AN232_15335), AN232_18975.
  Pyruvate <=> Acetyl-CoA. Pyruvate + CoA + NAD+ <=> Acetyl-CoA + CO2 + NADH + H+ (R00209, EC 1.2.1.104). Catalysed by pyruvate dehydrogenase E1 component: aceE (AN232_25895); dihydrolipoyl dehydrogenase: lpdA; pyruvate dehydrogenase E2 component (dihydrolipoyllysine-residue acetyltransferase): aceF (AN232_25890).
  Pyruvate <=> Acetyl-CoA. 2 Reduced ferredoxin + Acetyl-CoA + CO2 + 2 H+ <=> 2 Oxidized ferredoxin + Pyruvate + CoA (R01196, EC 1.2.7.1). Catalysed by pyruvate-ferredoxin/flavodoxin oxidoreductase: nifJ (AN232_17350).
  4-Coumarate <=> 4-Hydroxystyrene. 4-Coumarate <=> 4-Hydroxystyrene + CO2 (R02952, EC 4.1.1.102). Catalysed by flavin prenyltransferase: AN232_08920, AN232_09640, AN232_12260.
  Sinapyl alcohol <=> Syringyl lignin (R03919, EC 1.11.1.21). Catalysed by catalase-peroxidase: katG (AN232_03210).
  L-Tyrosine <=> 3-(4-Hydroxyphenyl)pyruvate. L-Tyrosine + 2-Oxoglutarate <=> 3-(4-Hydroxyphenyl)pyruvate + L-Glutamate (R00734, EC 2.6.1.1, 2.6.1.57, 2.6.1.9). Catalysed by aspartate aminotransferase: AN232_21760; histidinol-phosphate aminotransferase: AN232_13820; aromatic-amino-acid transaminase: AN232_02580.
  Coniferyl alcohol <=> Guaiacyl lignin (R02596, EC 1.11.1.21). Catalysed by catalase-peroxidase: katG.
  4-Coumaryl alcohol <=> p-Hydroxyphenyl lignin (R04007, EC 1.11.1.21). Catalysed by catalase-peroxidase: katG.
  Dimethylallyl diphosphate <=> tRNA containing 6-isopentenyladenosine. Dimethylallyl diphosphate + tRNA adenine <=> Diphosphate + tRNA containing 6-isopentenyladenosine (R01122, EC 2.5.1.75). Catalysed by tRNA dimethylallyltransferase: AN232_01670.
  Dimethylallyl diphosphate <=> 1-Hydroxy-2-methyl-2-butenyl 4-diphosphate. Dimethylallyl diphosphate + 2 Oxidized ferredoxin + H2O <=> 1-Hydroxy-2-methyl-2-butenyl 4-diphosphate + 2 Reduced ferredoxin + 2 H+ (R08210, EC 1.17.7.4). Catalysed by 4-hydroxy-3-methylbut-2-en-1-yl diphosphate reductase: AN232_00055.
  Menaquinone <=> Menaquinol. Menaquinone + H+ + NADH <=> Menaquinol + NAD+ (R02964, EC 1.6.5.2). Catalysed by NAD(P)H dehydrogenase (quinone): AN232_20650; NAD(P)H dehydrogenase (quinone): AN232_01475.
  Isochorismate <=> (2S,3S)-2,3-Dihydro-2,3-dihydroxybenzoate. Isochorismate + H2O <=> (2S,3S)-2,3-Dihydro-2,3-dihydroxybenzoate + Pyruvate (R03037, EC 3.3.2.1). Catalysed by bifunctional isochorismate lyase / aryl carrier protein: AN232_23350.
  (2S,3S)-2,3-Dihydro-2,3-dihydroxybenzoate <=> 2,3-Dihydroxybenzoate. (2S,3S)-2,3-Dihydro-2,3-dihydroxybenzoate + NAD+ <=> 2,3-Dihydroxybenzoate + NADH + H+ (R01505, EC 1.3.1.28). Catalysed by 2,3-dihydro-2,3-dihydroxybenzoate dehydrogenase: AN232_23345.
  2,3-Dihydroxybenzoate <=> Enterochelin. 6 ATP + 3 2,3-Dihydroxybenzoate + 3 L-Serine <=> Enterochelin + 6 AMP + 6 Diphosphate (R07644, EC 6.3.2.14). Catalysed by bifunctional isochorismate lyase / aryl carrier protein: AN232_23350; enterobactin synthetase component D / holo-[acyl-carrier protein] synthase: AN232_23415; 2,3-dihydroxybenzoate---[aryl-carrier protein] ligase: entE (AN232_23355); L-serine---[L-seryl-carrier protein] ligase: entF (AN232_23395).
  Isochorismate <=> Salicylate. Isochorismate <=> Salicylate + Pyruvate (R06602, EC 4.2.99.21). Catalysed by salicylate synthetase: ybtS (AN232_14395).
  Phylloquinol <=> Phylloquinone. Phylloquinone + NADH + H+ <=> Phylloquinol + NAD+ (R03816, EC 1.6.5.2). Catalysed by NAD(P)H dehydrogenase (quinone): AN232_20650; NAD(P)H dehydrogenase (quinone): AN232_01475.
  L-Valine <=> 3-Methyl-2-oxobutanoic acid. L-Valine + Pyruvate <=> 3-Methyl-2-oxobutanoic acid + L-Alanine (R01215, EC 2.6.1.66). Catalysed by valine--pyruvate aminotransferase: AN232_05335; alanine-synthesizing transaminase: AN232_12365.
  2-Oxoglutarate <=> Succinyl-CoA. 2-Oxoglutarate + CoA + NAD+ <=> Succinyl-CoA + CO2 + NADH + H+ (R08549, EC 1.2.1.105). Catalysed by 2-oxoglutarate dehydrogenase E1 component: AN232_22770; dihydrolipoyl dehydrogenase: lpdA; 2-oxoglutarate dehydrogenase E2 component (dihydrolipoamide succinyltransferase): AN232_22765.
  L-Glutamate <=> 2-Oxoglutarate. 2 L-Glutamate + NADP+ <=> L-Glutamine + 2-Oxoglutarate + NADPH + H+ (R00114, EC 1.4.1.13). Catalysed by glutamate synthase (NADPH) large chain: AN232_07165; glutamate synthase (NADPH) small chain: AN232_07160.
  L-Glutamate <=> L-Glutamyl 5-phosphate. ATP + L-Glutamate <=> ADP + L-Glutamyl 5-phosphate (R00239, EC 2.7.2.11). Catalysed by glutamate 5-kinase: AN232_25010.
  L-Glutamate <=> N-Acetyl-L-glutamate. Acetyl-CoA + L-Glutamate <=> CoA + N-Acetyl-L-glutamate (R00259, EC 2.3.1.1). Catalysed by amino-acid N-acetyltransferase: AN232_09310.
  N-Acetyl-L-glutamate <=> N-Acetyl-L-glutamate 5-phosphate. ATP + N-Acetyl-L-glutamate <=> ADP + N-Acetyl-L-glutamate 5-phosphate (R02649, EC 2.7.2.8). Catalysed by acetylglutamate kinase: argB (AN232_03165).
  L-Glutamate + L-Aspartate 4-semialdehyde <=> 2-Oxoglutarate + L-2,4-Diaminobutanoate (R06977, EC 2.6.1.76). Catalysed by diaminobutyrate-2-oxoglutarate transaminase: AN232_16585.
  Links L-2,4-Diaminobutanoate and 1,3-Diaminopropane. L-2,4-Diaminobutanoate <=> 1,3-Diaminopropane + CO2 (R07650, EC 4.1.1.86). Catalysed by L-2,4-diaminobutyrate decarboxylase: AN232_16590.
  Uroporphyrinogen I <=> Coproporphyrinogen I. Uroporphyrinogen I <=> Coproporphyrinogen I + 4 CO2 (R04972, EC 4.1.1.37). Catalysed by uroporphyrinogen decarboxylase: AN232_02945.
  Heme <=> Heme O. Heme + H2O + trans,trans-Farnesyl diphosphate <=> Heme O + Diphosphate (R07411, EC 2.5.1.141). Catalysed by heme o synthase: AN232_24185.
  3-Phospho-D-glycerate <=> 3-Phospho-D-glyceroyl phosphate. ATP + 3-Phospho-D-glycerate <=> ADP + 3-Phospho-D-glyceroyl phosphate (R01512, EC 2.7.2.3). Catalysed by phosphoglycerate kinase: AN232_08715.
  3-Phospho-D-glycerate <=> 3-Phosphonooxypyruvate. 3-Phospho-D-glycerate + NAD+ <=> 3-Phosphonooxypyruvate + NADH + H+ (R01513, EC 1.1.1.95). Catalysed by D-3-phosphoglycerate dehydrogenase / 2-oxoglutarate reductase: AN232_08775.
  L-Serine <=> Pyruvate. L-Serine <=> Pyruvate + Ammonia (R00220, EC 4.3.1.17, 4.3.1.19). Catalysed by L-serine dehydratase: AN232_07680, AN232_09435, AN232_16220; threonine dehydratase: ilvA (AN232_04155).
  L-Serine <=> O-Phospho-L-serine. O-Phospho-L-serine + H2O <=> L-Serine + Orthophosphate (R00582, EC 3.1.3.3). Catalysed by phosphoserine phosphatase: serB (AN232_00255).
  O-Phospho-L-serine <=> 3-Phosphonooxypyruvate. O-Phospho-L-serine + 2-Oxoglutarate <=> 3-Phosphonooxypyruvate + L-Glutamate (R04173, EC 2.6.1.52). Catalysed by phosphoserine aminotransferase: AN232_21865.
  L-Cystathionine <=> L-Homocysteine. L-Cystathionine + H2O <=> L-Homocysteine + Ammonia + Pyruvate (R01286, EC 4.4.1.13). Catalysed by cysteine-S-conjugate beta-lyase: AN232_00610, AN232_08230; cysteine-S-conjugate beta-lyase: AN232_18475, AN232_24915.
  L-Homocysteine <=> L-Methionine. 5-Methyltetrahydrofolate + L-Homocysteine <=> Tetrahydrofolate + L-Methionine (R00946, EC 2.1.1.13). Catalysed by 5-methyltetrahydrofolate--homocysteine methyltransferase: AN232_02845.
  2-(2'-Methylthio)ethylmalic acid <=> 3-(2'-Methylthio)ethylmalic acid (R08620, EC 4.2.1.170). Catalysed by 3-isopropylmalate/(R)-2-methylmalate dehydratase large subunit: leuC.
  2-Oxo-5-methylthiopentanoic acid <=> Homomethionine. 2-Oxo-5-methylthiopentanoic acid + L-Amino acid <=> Homomethionine + 2-Oxo acid (R08622, EC 2.6.1.-). Catalysed by branched-chain amino acid aminotransferase: AN232_04165.
  L-Homocysteine <=> L-Methionine. 5-Methyltetrahydropteroyltri-L-glutamate + L-Homocysteine <=> Tetrahydropteroyltri-L-glutamate + L-Methionine (R04405, EC 2.1.1.14). Catalysed by 5-methyltetrahydropteroyltriglutamate--homocysteine methyltransferase: AN232_03885.
  L-Homocysteine <=> L-Methionine. S-Methyl-L-methionine + L-Homocysteine <=> 2 L-Methionine (R11063, EC 2.1.1.10). Catalysed by homocysteine S-methyltransferase: AN232_24595.
  D-Glycerate <=> 2-Phospho-D-glycerate. D-Glycerate + ATP <=> 2-Phospho-D-glycerate + ADP (R08572, EC 2.7.1.165). Catalysed by glycerate 2-kinase: garK (AN232_07640), AN232_09495, glxK (AN232_23715).
  2-Phospho-D-glycerate <=> Phosphoenolpyruvate. 2-Phospho-D-glycerate <=> Phosphoenolpyruvate + H2O (R00658, EC 4.2.1.11). Catalysed by enolase 1/2/3: AN232_09525.
  2-Phospho-D-glycerate <=> 3-Phospho-D-glycerate (R01518, EC 5.4.2.11, 5.4.2.12). Catalysed by 2,3-bisphosphoglycerate-dependent phosphoglycerate mutase: AN232_22570; 2,3-bisphosphoglycerate-independent phosphoglycerate mutase: AN232_05135; 2,3-bisphosphoglycerate-dependent phosphoglycerate mutase: AN232_00215.
  Ammonia <=> Carbamoyl phosphate. ATP + Ammonia + HCO3- <=> ADP + Carbamoyl phosphate + H2O (R00150, EC 2.7.2.2). Catalysed by carbamate kinase: arcC (AN232_01025), AN232_09125, AN232_23680.
  Ammonia <=> L-Glutamine. L-Glutamine + H2O <=> L-Glutamate + Ammonia (R00256, EC 3.5.1.2, 6.3.5.5). Catalysed by glutaminase: AN232_18110, AN232_22725; carbamoyl-phosphate synthase large subunit: carB, AN232_25200; carbamoyl-phosphate synthase small subunit: AN232_00030.
  L-Proline <=> (S)-1-Pyrroline-5-carboxylate. L-Proline + NAD+ <=> (S)-1-Pyrroline-5-carboxylate + NADH + H+ (R01248, EC 1.5.1.2). Catalysed by pyrroline-5-carboxylate reductase: AN232_24465.
  L-Proline <=> (S)-1-Pyrroline-5-carboxylate. L-Proline + NADP+ <=> (S)-1-Pyrroline-5-carboxylate + NADPH + H+ (R01251, EC 1.5.1.2). Catalysed by pyrroline-5-carboxylate reductase: AN232_24465.
  L-Proline <=> (S)-1-Pyrroline-5-carboxylate. L-Proline + Quinone <=> (S)-1-Pyrroline-5-carboxylate + Hydroquinone (R01253, EC 1.5.5.2). Catalysed by RHH-type transcriptional regulator, proline utilization regulon repressor / proline dehydrogenase / delta 1-pyrroline-5-carboxylate dehydrogenase: putA (AN232_20620).
  ATP + Glycerol <=> ADP + sn-Glycerol 3-phosphate (R00847, EC 2.7.1.30). Catalysed by glycerol kinase: glpK (AN232_03345).
  Links Glycerol and Glycerone. Glycerol + NAD+ <=> Glycerone + NADH + H+ (R01034, EC 1.1.1.6). Catalysed by glycerol dehydrogenase: gldA (AN232_03205), gldA (AN232_07855).
  ATP + Glycerone <=> ADP + Glycerone phosphate (R01011, EC 2.7.1.29). Catalysed by glycerone kinase: dhaK (AN232_07845).
  Phosphatidate <=> CDP-diacylglycerol. CDP-diacylglycerol + H2O <=> CMP + Phosphatidate (R01797, EC 3.6.1.26). Catalysed by CDP-diacylglycerol pyrophosphatase: AN232_03385.
  CDP-diacylglycerol <=> Phosphatidylserine. CDP-diacylglycerol + L-Serine <=> CMP + Phosphatidylserine (R01800, EC 2.7.8.8). Catalysed by CDP-diacylglycerol---serine O-phosphatidyltransferase: AN232_10635.
  Phosphatidylserine <=> Phosphatidylethanolamine. Phosphatidylserine <=> Phosphatidylethanolamine + CO2 (R02055, EC 4.1.1.65). Catalysed by phosphatidylserine decarboxylase: psd (AN232_01725).
  Phosphatidate <=> CDP-diacylglycerol. CTP + Phosphatidate <=> Diphosphate + CDP-diacylglycerol (R01799, EC 2.7.7.41). Catalysed by phosphatidate cytidylyltransferase: AN232_25595.
  Phosphatidate <=> 1-Acyl-sn-glycerol 3-phosphate. Phosphatidate + CoA <=> 1-Acyl-sn-glycerol 3-phosphate + Acyl-CoA (R02241, EC 2.3.1.51). Catalysed by 1-acyl-sn-glycerol-3-phosphate acyltransferase: AN232_08180.
  1,2-Diacyl-sn-glycerol <=> Phosphatidate. ATP + 1,2-Diacyl-sn-glycerol <=> ADP + Phosphatidate (R02240, EC 2.7.1.107). Catalysed by diacylglycerol kinase (ATP): AN232_02635.
  Phosphatidylcholine <=> (9Z,12Z,15Z)-Octadecatrienoic acid. Phosphatidylcholine + H2O <=> 1-Acyl-sn-glycero-3-phosphocholine + (9Z,12Z,15Z)-Octadecatrienoic acid (R07859, EC 3.1.1.4). Catalysed by phospholipase A1/A2: AN232_03925.
  Phosphatidylcholine <=> (9Z,12Z,15Z)-Octadecatrienoic acid. Phosphatidylcholine + H2O <=> 2-Acyl-sn-glycero-3-phosphocholine + (9Z,12Z,15Z)-Octadecatrienoic acid (R07860, EC 3.1.1.32). Catalysed by phospholipase A1/A2: AN232_03925; cGAMP-activated phospholipase: AN232_14160.
  ADP <=> ATP. ATP + NDP <=> ADP + Nucleoside triphosphate (R00331, EC 2.7.4.6). Catalysed by nucleoside-diphosphate kinase: AN232_11010.
  L-Glutamate 5-semialdehyde <=> L-Glutamyl 5-phosphate. L-Glutamate 5-semialdehyde + Orthophosphate + NADP+ <=> L-Glutamyl 5-phosphate + NADPH + H+ (R03313, EC 1.2.1.41). Catalysed by glutamate-5-semialdehyde dehydrogenase: proA (AN232_25005).
  N-Acetyl-L-glutamate 5-semialdehyde <=> N-Acetyl-L-glutamate 5-phosphate. N-Acetyl-L-glutamate 5-semialdehyde + Orthophosphate + NADP+ <=> N-Acetyl-L-glutamate 5-phosphate + NADPH + H+ (R03443, EC 1.2.1.38). Catalysed by N-acetyl-gamma-glutamyl-phosphate reductase: AN232_03170.
  L-Ornithine <=> Putrescine. L-Ornithine <=> Putrescine + CO2 (R00670, EC 4.1.1.17). Catalysed by ornithine decarboxylase: AN232_08510.
